Path2Models BMID000000140570: Tetracycline biosynthesis
Organism: Sphingobium japonicum (strain NBRC 101211 / UT26S)
1 reaction and 4 genes.
The model assigns no subsystems; reactions are grouped by the KEGG pathway of their KEGG reaction, so a group may be only a fragment of its pathway. Arrows are two-way because the pipeline did not curate directions.

1. Acetyl-CoA:carbon-dioxide ligase (ADP-forming), EC 6.4.1.2
   H(+) + malonyl-CoA(5-) + ADP + phosphate <=> acetyl-CoA(4-) + ATP + bicarbonate  (intracellular)
   Genes: SJA_C1_21380 or SJA_C1_23990 or SJA_C1_33200 or SJA_C1_33210